archaetidylserine and archaetidylethanolamine biosynthesis in Alistipes putredinis DSM 17216
Subsystem of . (ModelSEED/MicrobiomeNotebooks), a genome-scale metabolic model of Alistipes putredinis DSM 17216. It holds 4 reactions.
The model file names no subsystems; reactions are grouped by the subsystem or pathway that their identifiers have in BiGG, VMH, KEGG or MetaCyc, so a group may be only a fragment of its pathway.

reaction | equation | compartment | EC | gene rule | PMID
rxn44084_c0 | (2S)-2,3-bis{[(3R,7R,11R)-3,7,11,15-tetramethylhexadecyl]oxy}propyl phosphate + CTP → 5'-O-[({[(2S)-2,3-bis{[(3R,7R,11R)-3,7,11,15-tetramethylhexadecyl]oxy}propoxy]phosphinato}oxy)phosphinato]cytidine + PPi | cytosol | 2.7.7.67 | - | -
rxn41413_c0 | L-Serine + 5'-O-[({[(2S)-2,3-bis{[(3R,7R,11R)-3,7,11,15-tetramethylhexadecyl]oxy}propoxy]phosphinato}oxy)phosphinato]cytidine → CMP + H+ + (2S,8S,13R,17R,21R)-2-azaniumyl-13,17,21,25-tetramethyl-5-oxido-8-{[(3R,7R,11R)-3,7,11,15-tetramethylhexadecyl]oxy}-4,6,10-trioxa-5-phosphahexacosan-1-oate 5-oxide | cytosol | 2.7.8.38 | - | -
rxn45998_c0 | H+ + (2S,8S,13R,17R,21R)-2-azaniumyl-13,17,21,25-tetramethyl-5-oxido-8-{[(3R,7R,11R)-3,7,11,15-tetramethylhexadecyl]oxy}-4,6,10-trioxa-5-phosphahexacosan-1-oate 5-oxide → CO2 + 2,3-O-phytanyl-sn-glycero-1-phosphoethanolamine | cytosol | - | - | -
rxn21234_c0: archaetidylserine decarboxylase | H+ + (2S,8S,12E,16E,20E)-2-azaniumyl-13,17,21,25-tetramethyl-5-oxido-8-{[(2E,6E,10E)-3,7,11,15-tetramethylhexadeca-2,6,10,14-tetraen-1-yl]oxy}-4,6,10-trioxa-5-phosphahexacosa-12,16,20,24-tetraen-1-oate 5-oxide → CO2 + 2,3-bis-O-geranylgeranyl-sn-glycero-1-phosphoethanolamine | cytosol | - | - | -